1630135.4 (emmamglass/ProbioticsAndWomensHealth): Pentose phosphate pathway
Organism: Dermabacter vaginalis
17 reactions and 24 genes.
The model file names no subsystems; reactions are grouped by the subsystem or pathway that their identifiers have in BiGG, VMH, KEGG or MetaCyc, so a group may be only a fragment of its pathway.
Gene identifiers with a prefix, such as dva:DAD186_18250, appear to be sequence matches in KEGG and can belong to other species.

reaction | equation | compartment | EC | gene rule | PMID
Ribokinase | D-Ribose + ATP <-> ribose-5-phosphate + ADP + H+ | cytosol | 2.7.1.15 | dva:DAD186_18250 or pseh:XF36_05340 or cmc:CMN_00324 or mbj:KQ51_01759 or dva:DAD186_01750 | -
5-phosphoribose isomerase | ribose-5-phosphate <-> D-Ribulose5-phosphate | cytosol | 5.3.1.6 | dva:DAD186_07750 | -
Phosphogluconate Dehydrogenase (Decarboxylating) | NADP + 6-Phospho-D-gluconate <-> NADPH + CO2 + D-Ribulose5-phosphate | cytosol | 1.1.1.351, 1.1.1.44 | dva:DAD186_03020 or mkr:MKOR_00050 or fau:Fraau_2216 | -
Erythrose-4-Phosphate Epimerase | D-Ribulose5-phosphate <-> D-Xylulose5-phosphate | cytosol | 5.1.3.1 | dva:DAD186_10880 | -
Transketolase | D-Xylulose5-phosphate + alpha-D-Ribose 5-phosphate <-> Sedoheptulose7-phosphate + Glyceraldehyde3-phosphate | cytosol | 2.2.1.1 | dva:DAD186_11340 | -
D-Fructose 6-phosphate:D-glyceraldehyde-3-phosphate glycolaldehyde transferase | D-Xylulose5-phosphate + D-Erythrose4-phosphate <-> 6-O-phosphonato-beta-D-fructofuranose + Glyceraldehyde3-phosphate | cytosol | 2.2.1.1 | dva:DAD186_11340 | -
Transaldolase | Glyceraldehyde3-phosphate + Sedoheptulose7-phosphate <-> D-fructose-6-phosphate + D-Erythrose4-phosphate | cytosol | 2.2.1.2 | dva:DAD186_11350 | -
2-Deoxy-D-Ribose-5-Phosphate Acetaldehyde-Lyase (D-Glyceraldehyde-3-Phosphate-Forming) | deoxyribose-5-phosphate <-> Acetaldehyde + Glyceraldehyde3-phosphate | cytosol | 4.1.2.4 | dva:DAD186_15450 or dva:DAD186_01720 | -
D-Xylulose 5-Phosphate D-Glyceraldehyde-3-Phosphate-Lyase (Adding Phosphate; Acetyl-Phosphate-Forming) | Phosphate + D-Xylulose5-phosphate -> H2O + Glyceraldehyde3-phosphate + Acetylphosphate | cytosol | 4.1.2.22, 4.1.2.9 | dva:DAD186_04800 | -
5-phosphoribose pyrophosphorylase | ATP + ribose-5-phosphate <-> AMP + H+ + PRPP | cytosol | 2.7.6.1 | dva:DAD186_09050 | -
Deoxyribokinase | deoxyribose-5-phosphate + ADP + H+ <-> Thyminose + ATP | cytosol | 2.7.1.15 | dva:DAD186_18250 or pseh:XF36_05340 or cmc:CMN_00324 or mbj:KQ51_01759 or dva:DAD186_01750 | -
Phosphoglucomutase | Ribose 1-phosphate <-> alpha-D-Ribose 5-phosphate | cytosol | 5.4.2.2, 5.4.2.7 | dva:DAD186_02680 or stur:STURON_00823 | -
6-phosphoglucose dehydrogenase | NADP + beta-D-Glucose 6-phosphate <-> NADPH + H+ + 6-phospho-D-glucono-1-5-lactone | cytosol | 1.1.1.49 | dva:DAD186_11360 | -
6-Phosphogluconolactonase | 6-phospho-D-glucono-1-5-lactone + H2O <-> 6-Phospho-D-gluconate + H+ | cytosol | 3.1.1.31 | huw:FPZ11_02270 | -
Gluconokinase | GLCN + ATP <-> ADP + H+ + 6-Phospho-D-gluconate | cytosol | 2.7.1.12 | dva:DAD186_07560 | -
ATP:(R)-glycerate 2-phosphotransferase | ATP + Glycerate <-> ADP + H+ + 2-Phospho-D-glycerate | cytosol | 2.7.1.-, 2.7.1.165, 2.7.1.31 | caer:CSV91_07250 or dva:DAD186_01320 | -
D-Glucono-1,5-lactone lactonohydrolase | Gluconolactone + H2O <-> GLCN + H+ | cytosol | 3.1.1.17 | dva:DAD186_07530 | -